Anaplerotic Reactions in an organism or community that the file does not name
Subsystem of SRR9219851.asm1 (Gibbons-Lab/2021_microbiome_course_data), a genome-scale metabolic model of an organism or community that the file does not name. It holds 8 reactions and 11 genes.
The model file names no subsystems; reactions are grouped by the subsystem or pathway that their identifiers have in BiGG, VMH, KEGG or MetaCyc, so a group may be only a fragment of its pathway.

1. Isocitrate lyase, EC 4.1.3.1
   Isocitrate → Glyoxylate + Succinate  (cytosol)
   Genes: k141_121_4

2. Malate synthase, EC 2.3.3.9
   Acetyl-CoA + Glyoxylate + H2O → Coenzyme A + H+ + L-Malate  (cytosol)
   Genes: k141_121_3 or k141_215_3

3. Malic enzyme (NAD), EC 1.1.1.38, 1.1.1.39
   L-Malate + Nicotinamide adenine dinucleotide → CO2 + Nicotinamide adenine dinucleotide - reduced + Pyruvate  (cytosol)
   Genes: k141_259_11 or k141_337_4

4. Malic enzyme (NADP), EC 1.1.1.40
   L-Malate + Nicotinamide adenine dinucleotide phosphate → CO2 + Nicotinamide adenine dinucleotide phosphate - reduced + Pyruvate  (cytosol)
   Genes: k141_259_11 or k141_337_4

5. Inorganic diphosphatase, EC 3.6.1.1
   H2O + Diphosphate → H+ + 2 Phosphate  (cytosol)
   Genes: k141_174_91 or k141_313_25 or k141_332_95 or k141_78_21

6. Inorganic triphosphatase, EC 3.6.1.25
   H2O + Inorganic triphosphate → H+ + Phosphate + Diphosphate  (cytosol)
   Genes: k141_174_91 or k141_78_21

7. Phosphoenolpyruvate carboxylase, EC 4.1.1.31
   CO2 + H2O + Phosphoenolpyruvate → H+ + Oxaloacetate + Phosphate  (cytosol)
   Genes: k141_25_14

8. Phosphoenolpyruvate carboxykinase, EC 4.1.1.49
   ATP + Oxaloacetate → ADP + CO2 + Phosphoenolpyruvate  (cytosol)
   Genes: k141_310_64

Genes: k141_121_4, k141_121_3, k141_215_3, k141_259_11, k141_337_4, k141_174_91, k141_313_25, k141_332_95, k141_78_21, k141_25_14, k141_310_64